De Novo Triacylglycerol Biosynthesis TG(8:0/i-17:0/22:0) (SMP0037673, PW038576)

Organism: Homo sapiens
Category: Metabolic

Reactions and transport
1. NADH + Dihydroxyacetone phosphate + Hydrogen Ion => NAD + Glycerol 3-phosphate; catalyst: Glycerol-3-phosphate dehydrogenase [NAD(+)], cytoplasmic (GPD1)
2. Octanoyl-CoA + Glycerol 3-phosphate => Coenzyme A + LPA(8:0/0:0); catalyst: Glycerol-3-phosphate acyltransferase 1, mitochondrial (GPAM)
3. LPA(8:0/0:0) + Isoheptadecanoyl-CoA => Coenzyme A + PA(8:0/i-17:0); catalyst: 1-acyl-sn-glycerol-3-phosphate acyltransferase alpha (AGPAT1)
4. Water + PA(8:0/i-17:0) => DG(8:0/i-17:0/0:0) + Phosphate; catalyst: Phosphatidate phosphatase LPIN1 (LPIN1)
5. DG(8:0/i-17:0/0:0) + Docosanoyl-CoA => Coenzyme A + TG(8:0/i-17:0/22:0); catalyst: Diacylglycerol O-acyltransferase 1 (DGAT1)

Linked pathways
Glycolysis via Dihydroxyacetone phosphate

Proteins
Glycerol-3-phosphate acyltransferase 1, mitochondrial (GPAM, Q9HCL2); Glycerol-3-phosphate dehydrogenase [NAD(+)], cytoplasmic (GPD1, P21695); 1-acyl-sn-glycerol-3-phosphate acyltransferase alpha (AGPAT1, Q99943); Diacylglycerol O-acyltransferase 1 (DGAT1, O75907); Phosphatidate phosphatase LPIN1 (LPIN1, Q14693)

Metabolites
Coenzyme A; DG(8:0/i-17:0/0:0); Dihydroxyacetone phosphate; Docosanoyl-CoA; Glycerol 3-phosphate; Hydrogen Ion; Isoheptadecanoyl-CoA; LPA(8:0/0:0); NAD; NADH; Octanoyl-CoA; PA(8:0/i-17:0); Phosphate; TG(8:0/i-17:0/22:0); Water

Summary
A triglyceride (TG, triacylglycerol, TAG, or triacylglyceride) is an ester derived from glycerol and three fatty acids. Triglycerides are the main constituents of body fat in humans and other animals, as well as vegetable fat. They are also present in the blood to enable the bidirectional transference of adipose fat and blood glucose from the liver, and are a major component of human skin oils. (Wikipedia) De novo biosynthesis of triglycerides is also known as the phosphatidic acid pathway, and it is mainly associated with the liver and adipose tissue. All membrane-localized enzymes are coloured dark green in the image. First, dihydroxyacetone phosphate (or glycerone phosphate) from glycolysis is used by the cytosolic enzyme glycerol-3-phosphate dehydrogenase [NAD(+)] to synthesize sn-glycerol 3-phosphate. Second, the mitochondrial outer membrane enzyme glycerol-3-phosphate acyltransferase esterifies an acyl-group to the sn-1 position of sn-glycerol 3-phosphate to form 1-acyl-sn-glycerol 3-phosphate (lysophosphatidic acid or LPA). The next three steps are localized to the endoplasmic reticulum membrane. The enzyme 1-acyl-sn-glycerol-3-phosphate acyltransferase converts LPA into phosphatidic acid (1,2-diacyl-sn-glycerol 3-phosphate) by esterifying an acyl-group to the sn-2 position of the glycerol backbone. Next, magnesium-dependent phosphatidate phosphatase catalyzes the conversion of phosphatidic acid into diacylglycerol. Last, the enzyme diacylglycerol O-acyltransferase synthesizes triacylglycerol from diacylglycerol and a fatty acyl-CoA.

References
PMID 18238778, PMID 21873652, PMID 16214399, PMID 8944226, PMID 24549054, PMID 7772607, PMID 14702039, PMID 17974005